Cardiolipin Biosynthesis CL(12:0/14:1(9Z)/16:1(9Z)/28:0) (PW006692)

Organism: Saccharomyces cerevisiae S288C
Source: YMDB

Reactions of these enzymes among the pathway's metabolites:
1. PA(12:0/14:1(9Z)) + Hydrogen Ion + Cytidine triphosphate => Pyrophosphate + CDP-DG(12:0/14:1(9Z)); enzyme: Phosphatidate cytidylyltransferase (CDS1), Phosphatidate cytidylyltransferase, mitochondrial (TAM41)
2. CDP-DG(12:0/14:1(9Z)) + Glycerol 3-phosphate => PGP(16:0/16:0) + Hydrogen Ion + Cytidine monophosphate; enzyme: CDP-diacylglycerol--glycerol-3-phosphate 3-phosphatidyltransferase (PGS1)
3. PGP(16:0/16:0) + water => phosphate + PG(16:0/16:0); enzyme: Phosphatidylglycerophosphatase GEP4, mitochondrial (GEP4)
4. PG(16:0/16:0) + CDP-DG(16:1(9Z)/28:0) => Cytidine monophosphate + Hydrogen Ion + CL(12:0/14:1(9Z)/16:1(9Z)/28:0); enzyme: Cardiolipin synthase (CRD1)
5. CL(12:0/14:1(9Z)/16:1(9Z)/28:0) => 1-MLCL(0:0/12:0/14:1(9Z)/16:1(9Z)); enzyme: Cld1p (N1P9W4)
6. 2-MLCL(12:0/14:1(9Z)/16:1(9Z)/0:0) => CL(12:0/14:1(9Z)/16:1(9Z)/28:0); enzyme: Taz1p (N1NWI7)

Proteins:
Probable 1-acyl-sn-glycerol-3-phosphate acyltransferase (SLC1, YDL052C, P33333); Glycerol-3-phosphate O-acyltransferase 1 (GPT1, YBL011W, P32784); Glycerol-3-phosphate O-acyltransferase 2 (GPT2, YKR067W, P36148); Lysophospholipid acyltransferase (ALE1, YOR175C, Q08548); CDP-diacylglycerol--glycerol-3-phosphate 3-phosphatidyltransferase (PGS1, YCL004W, P25578); Phosphatidate cytidylyltransferase (CDS1, YBR029C, P38221); Cardiolipin synthase (CRD1, YDL142C, Q07560); Lipase 5 (TGL5, YOR081C, Q12043); Lipase 4 (TGL4, YKR089C, P36165); Phosphatidylglycerophosphatase GEP4, mitochondrial (GEP4, YHR100C, P38812); Taz1p (N1NWI7); Cld1p (N1P9W4); Mitochondrial distribution and morphology protein 35 (MDM35, YKL053C-A, O60200); Mitochondrial distribution and morphology protein 10 (MDM10, YAL010C, P18409); Maintenance of mitochondrial morphology protein 1 (MMM1, YLL006W, P41800); Mitochondrial distribution and morphology protein 34 (MDM34, YGL219C, P53083); Phosphatidate cytidylyltransferase, mitochondrial (TAM41, YGR046W, P53230); Protein UPS1, mitochondrial (UPS1, YLR193C, Q05776); Lysophosphatidic acid:oleoyl-CoA acyltransferase 1 (LOA1, YPR139C, Q06508); Mitochondrial distribution and morphology protein 12 (MDM12, YOL009C, Q92328)

Metabolites:
Coenzyme A; Glycerol 3-phosphate; Pyrophosphate; LPA(16:0/0:0); Cytidine triphosphate; Palmityl-CoA; Dihydroxyacetone phosphate; Cytidine monophosphate; NADPH; NADP; hexadec-2-enoyl-CoA; palmitoyl-CoA; hydron; water; phosphate; PA(16:0/16:1(9Z)); CL(12:0/14:1(9Z)/16:1(9Z)/28:0); 1-MLCL(0:0/12:0/14:1(9Z)/16:1(9Z)); 2-MLCL(12:0/14:1(9Z)/16:1(9Z)/0:0); CDP-DG(12:0/14:1(9Z)); CDP-DG(16:1(9Z)/28:0); PA(12:0/14:1(9Z)); PGP(16:0/16:0); PG(16:0/16:0); Glycerone phosphate